Nicotinate and nicotinamide metabolism in Listeria seeligeri serovar 1/2b (strain ATCC 35967 / DSM 20751 / CIP 100100 / SLCC 3954)
Subsystem of Path2Models BMID000000141175, a genome-scale metabolic model of Listeria seeligeri serovar 1/2b (strain ATCC 35967 / DSM 20751 / CIP 100100 / SLCC 3954). It holds 22 reactions and 26 genes.
The model assigns no subsystems; reactions are grouped by the KEGG pathway of their KEGG reaction, so a group may be only a fragment of its pathway. Arrows are two-way because the pipeline did not curate directions.

1. L-aspartate:oxygen oxidoreductase (MNXR55085_i), EC 1.4.3.16
   H(+) + hydrogen peroxide + Iminoaspartate <=> dioxygen + L-aspartate(1-)  (intracellular)
   Genes: nadB [lse_2005] or MetaCyc_GI10_2056_MONOMER

2. L-aspartate:NADP+ oxidoreductase (deaminating) (MNXR60407_i), EC 1.4.1.21
   H(+) + H(+) + Iminoaspartate + NADPH <=> L-aspartate(1-) + NADP(+)  (intracellular)
   Genes: nadB [lse_2005]

3. L-aspartate:NAD+ oxidoreductase (deaminating) (MNXR55081_i), EC 1.4.1.21
   H(+) + H(+) + NADH(2-) + Iminoaspartate <=> L-aspartate(1-) + NAD(+)  (intracellular)
   Genes: nadB [lse_2005]

4. deamido-NAD+:ammonia ligase (AMP-forming) (MNXR3769_i), EC 6.3.1.5, 6.3.5.1
   H(+) + diphosphate(3-) + AMP + NAD(+) <=> NH4(+) + ATP + deamido-NAD(2-)  (intracellular)
   Genes: nadE [lse_0983] or MetaCyc_GI10_1005_MONOMER

5. ATP:nicotinamide-nucleotide adenylyltransferase (MNXR3836_i), EC 2.7.7.1, 2.7.7.18
   H(+) + nicotinate beta-D-ribonucleotide + ATP <=> diphosphate(3-) + deamido-NAD(2-)  (intracellular)
   Genes: LSE_RS06975 [lse_1403] or MetaCyc_GI10_1426_MONOMER

6. Deamido-NAD+:L-glutamine amido-ligase (AMP-forming) (MNXR33034_i), EC 6.3.1.5, 6.3.5.1
   H2O + ATP + deamido-NAD(2-) + L-glutamine zwitterion <=> H(+) + diphosphate(3-) + AMP + NAD(+) + L-glutamate  (intracellular)
   Genes: nadE [lse_0983] or MetaCyc_GI10_1005_MONOMER

7. ATP:nicotinamide-nucleotide adenylyltransferase (MNXR3827_i), EC 2.7.7.1, 2.7.7.18
   H(+) + ATP + beta-nicotinamide D-ribonucleotide <=> diphosphate(3-) + NAD(+)  (intracellular)
   Genes: LSE_RS06975 [lse_1403]

8. ATP:NAD+ 2'-phosphotransferase (MNXR3759_i), EC 2.7.1.23
   H(+) + NADP(+) + ADP <=> ATP + NAD(+)  (intracellular)
   Genes: LSE_RS04375 [lse_0870] or LSE_RS07465 [lse_1502] or MetaCyc_GI10_892_MONOMER or MetaCyc_GI10_1525_MONOMER

9. NADPH:NAD+ oxidoreductase (MNXR3771_i), EC 1.6.1.1, 1.6.1.2
   NADPH + NAD(+) <=> NADH(2-) + NADP(+)  (intracellular)
   Genes: LSE_RS04375 [lse_0870] or LSE_RS07465 [lse_1502]

10. NADP+ 2'-phosphohydrolase (MNXR3767_i), EC 3.1.3.-
   H2O + NADP(+) <=> NAD(+) + phosphate  (intracellular)

11. NAD nucleosidase, mitochondrial (MNXR3760_i), EC 3.2.2.5, 3.2.2.6, 3.5.1.-
   H2O + NAD(+) <=> H(+) + nicotinamide + ADP-D-ribose  (intracellular)

12. Nicotinamide amidohydrolase (MNXR3835_i), EC 3.5.1.19
   H2O + nicotinamide <=> NH4(+) + nicotinate  (intracellular)
   Genes: LSE_RS12585 [lse_2478] or MetaCyc_GI10_467_MONOMER or MetaCyc_GI10_2555_MONOMER

13. Nicotinate D-ribonucleoside:orthophosphate ribosyltransferase (MNXR3856_i), EC 2.4.2.1
   H(+) + nicotinate + alpha-D-ribose 1-phosphate(2-) <=> beta-D-ribosylnicotinate + phosphate  (intracellular)
   Genes: deoD [lse_1836] or LSE_RS09765 [lse_1940]

14. Nicotinate D-ribonucleotide phosphohydrolase (MNXR3870_i), EC 3.1.3.5
   nicotinate beta-D-ribonucleotide + H2O <=> beta-D-ribosylnicotinate + phosphate  (intracellular)
   Genes: LSE_RS00615 [lse_0124] or LSE_RS05710 [lse_1143]

15. Nicotinate D-ribonucleotide:diphosphate phosphoribosyltransferase (MNXR55749_i), EC 2.4.2.11
   H(+) + nicotinate + 5-phosphoribosyl diphosphate <=> diphosphate(3-) + nicotinate beta-D-ribonucleotide  (intracellular)
   Genes: LSE_RS04935 [lse_0982] or MetaCyc_GI10_1004_MONOMER

16. Nicotinate-nucleotide:pyrophosphate phosphoribosyltransferase (carboxylating) (MNXR55770_i), EC 2.4.2.19
   2 H(+) + 5-phosphoribosyl diphosphate + quinolinate(2-) <=> diphosphate(3-) + CO(2) + nicotinate beta-D-ribonucleotide  (intracellular)
   Genes: nadC [lse_2006] or MetaCyc_GI10_2057_MONOMER

17. Nicotinamide-D-ribonucleotide amidohydrolase (MNXR3828_i), EC 3.5.1.42
   H2O + beta-nicotinamide D-ribonucleotide <=> NH4(+) + nicotinate beta-D-ribonucleotide  (intracellular)
   Genes: MetaCyc_GI10_1337_MONOMER

18. N-Ribosylnicotinamide:orthophosphate ribosyltransferase (MNXR4360_i), EC 2.4.2.1
   H(+) + nicotinamide + alpha-D-ribose 1-phosphate(2-) <=> beta-nicotinamide D-riboside + phosphate  (intracellular)
   Genes: deoD [lse_1836] or LSE_RS09765 [lse_1940]

19. Nicotinamide ribonucleotide phosphohydrolase (MNXR15016_i), EC 3.1.3.5
   H2O + beta-nicotinamide D-ribonucleotide <=> beta-nicotinamide D-riboside + phosphate  (intracellular)
   Genes: LSE_RS00615 [lse_0124] or LSE_RS05710 [lse_1143] or MetaCyc_GI10_125_MONOMER or MetaCyc_GI10_2383_MONOMER

20. Nicotinamide D-ribonucleotide phosphoribohydrolase (MNXR55768_i), EC 3.2.2.14
   H2O + beta-nicotinamide D-ribonucleotide <=> H(+) + nicotinamide + D-ribose 5-phosphate  (intracellular)

21. NAD+ phosphohydrolase (MNXR3745_i), EC 3.6.1.22, 3.6.1.9, 6.5.1.2
   H2O + NAD(+) <=> 2 H(+) + AMP + beta-nicotinamide D-ribonucleotide  (intracellular)
   Genes: MetaCyc_GI10_125_MONOMER

22. glycerone phosphate:iminosuccinate alkyltransferase (cyclizing) (MNXR55871_i), EC 2.5.1.72
   Iminoaspartate + glycerone phosphate <=> 2 H2O + quinolinate(2-) + phosphate  (intracellular)
   Genes: nadA [lse_2007] or MetaCyc_GI10_2058_MONOMER